# Metabolic pathways - Streptomyces lydicus 103 (part 1 of 9)
KEGG pathway slc01100
Organism: Streptomyces lydicus 103 (Prokaryotes > Bacteria > Actinomycetota > Streptomyces)
Genes are placed on KEGG's reference pathway by orthology. The organism may not use every step.
Only part of this genome's gene assignments is listed here.
Class: Pathway map

beta-Oxidation (module M00087, complete in this genome)
Step 1: Palmitoyl-CoA <=> trans-Hexadec-2-enoyl-CoA. Palmitoyl-CoA + FAD <=> trans-Hexadec-2-enoyl-CoA + FADH2 (R01279, EC 1.3.8.7, 1.3.8.8). Catalysed by acyl-CoA dehydrogenase: SL103_10950, SL103_16160, SL103_21820, SL103_26315; long-chain-acyl-CoA dehydrogenase: SL103_05415, SL103_23795.
Step 2: trans-Hexadec-2-enoyl-CoA <=> (S)-3-Hydroxyhexadecanoyl-CoA. (S)-3-Hydroxyhexadecanoyl-CoA <=> trans-Hexadec-2-enoyl-CoA + H2O (R04738, EC 4.2.1.17). Catalysed by enoyl-CoA hydratase: SL103_28665; 3-hydroxyacyl-CoA dehydrogenase / enoyl-CoA hydratase / 3-hydroxybutyryl-CoA epimerase: SL103_23785.
Step 3: (S)-3-Hydroxyhexadecanoyl-CoA <=> 3-Oxopalmitoyl-CoA. (S)-3-Hydroxyhexadecanoyl-CoA + NAD+ <=> 3-Oxopalmitoyl-CoA + NADH + H+ (R04737, EC 1.1.1.35). Catalysed by 3-hydroxyacyl-CoA dehydrogenase / enoyl-CoA hydratase / 3-hydroxybutyryl-CoA epimerase: SL103_23785.
Step 4: 3-Oxopalmitoyl-CoA <=> Tetradecanoyl-CoA + Acetyl-CoA. Tetradecanoyl-CoA + Acetyl-CoA <=> CoA + 3-Oxopalmitoyl-CoA (R03991, EC 2.3.1.16). Catalysed by acetyl-CoA acyltransferase: SL103_07530, SL103_15010, SL103_07640, SL103_26170.
Step 5: Tetradecanoyl-CoA <=> trans-Tetradec-2-enoyl-CoA. Tetradecanoyl-CoA + FAD <=> trans-Tetradec-2-enoyl-CoA + FADH2 (R03990, EC 1.3.8.7, 1.3.8.8). Catalysed by acyl-CoA dehydrogenase: SL103_10950, SL103_16160, SL103_21820, SL103_26315; long-chain-acyl-CoA dehydrogenase: SL103_05415, SL103_23795.
Step 6: trans-Tetradec-2-enoyl-CoA <=> (S)-3-Hydroxytetradecanoyl-CoA. (S)-3-Hydroxytetradecanoyl-CoA <=> trans-Tetradec-2-enoyl-CoA + H2O (R04740, EC 4.2.1.17). Catalysed by enoyl-CoA hydratase: SL103_28665; 3-hydroxyacyl-CoA dehydrogenase / enoyl-CoA hydratase / 3-hydroxybutyryl-CoA epimerase: SL103_23785.
Step 7: (S)-3-Hydroxytetradecanoyl-CoA <=> 3-Oxotetradecanoyl-CoA. (S)-3-Hydroxytetradecanoyl-CoA + NAD+ <=> 3-Oxotetradecanoyl-CoA + NADH (R04739, EC 1.1.1.35). Catalysed by 3-hydroxyacyl-CoA dehydrogenase / enoyl-CoA hydratase / 3-hydroxybutyryl-CoA epimerase: SL103_23785.
Step 8: 3-Oxotetradecanoyl-CoA <=> Lauroyl-CoA + Acetyl-CoA. Lauroyl-CoA + Acetyl-CoA <=> CoA + 3-Oxotetradecanoyl-CoA (R03858, EC 2.3.1.16). Catalysed by acetyl-CoA acyltransferase: SL103_07530, SL103_15010, SL103_07640, SL103_26170.
Step 9: Lauroyl-CoA <=> 2-trans-Dodecenoyl-CoA. Lauroyl-CoA + FAD <=> 2-trans-Dodecenoyl-CoA + FADH2 (R03857, EC 1.3.8.7, 1.3.8.8). Catalysed by acyl-CoA dehydrogenase: SL103_10950, SL103_16160, SL103_21820, SL103_26315; long-chain-acyl-CoA dehydrogenase: SL103_05415, SL103_23795.
Step 10: 2-trans-Dodecenoyl-CoA <=> (S)-3-Hydroxydodecanoyl-CoA. (S)-3-Hydroxydodecanoyl-CoA <=> 2-trans-Dodecenoyl-CoA + H2O (R04170, EC 4.2.1.17). Catalysed by enoyl-CoA hydratase: SL103_28665; 3-hydroxyacyl-CoA dehydrogenase / enoyl-CoA hydratase / 3-hydroxybutyryl-CoA epimerase: SL103_23785.
Step 11: (S)-3-Hydroxydodecanoyl-CoA <=> 3-Oxododecanoyl-CoA. (S)-3-Hydroxydodecanoyl-CoA + NAD+ <=> 3-Oxododecanoyl-CoA + NADH + H+ (R04741, EC 1.1.1.35). Catalysed by 3-hydroxyacyl-CoA dehydrogenase / enoyl-CoA hydratase / 3-hydroxybutyryl-CoA epimerase: SL103_23785.
Step 12: 3-Oxododecanoyl-CoA <=> Decanoyl-CoA + Acetyl-CoA. Decanoyl-CoA + Acetyl-CoA <=> CoA + 3-Oxododecanoyl-CoA (R04742, EC 2.3.1.16). Catalysed by acetyl-CoA acyltransferase: SL103_07530, SL103_15010, SL103_07640, SL103_26170.
Step 13: Decanoyl-CoA <=> trans-Dec-2-enoyl-CoA. Decanoyl-CoA + FAD <=> trans-Dec-2-enoyl-CoA + FADH2 (R04754, EC 1.3.8.7, 1.3.8.8). Catalysed by acyl-CoA dehydrogenase: SL103_10950, SL103_16160, SL103_21820, SL103_26315; long-chain-acyl-CoA dehydrogenase: SL103_05415, SL103_23795.
Step 14: trans-Dec-2-enoyl-CoA <=> (S)-Hydroxydecanoyl-CoA. (S)-Hydroxydecanoyl-CoA <=> trans-Dec-2-enoyl-CoA + H2O (R04744, EC 4.2.1.17). Catalysed by enoyl-CoA hydratase: SL103_28665; 3-hydroxyacyl-CoA dehydrogenase / enoyl-CoA hydratase / 3-hydroxybutyryl-CoA epimerase: SL103_23785.
Step 15: (S)-Hydroxydecanoyl-CoA <=> 3-Oxodecanoyl-CoA. Reaction R04743.
Step 16: 3-Oxodecanoyl-CoA <=> Octanoyl-CoA + Acetyl-CoA. Octanoyl-CoA + Acetyl-CoA <=> CoA + 3-Oxodecanoyl-CoA (R03778, EC 2.3.1.16). Catalysed by acetyl-CoA acyltransferase: SL103_07530, SL103_15010, SL103_07640, SL103_26170.
Step 17: Octanoyl-CoA <=> trans-Oct-2-enoyl-CoA. Octanoyl-CoA + FAD <=> trans-Oct-2-enoyl-CoA + FADH2 (R03777, EC 1.3.8.7, 1.3.8.8). Catalysed by acyl-CoA dehydrogenase: SL103_10950, SL103_16160, SL103_21820, SL103_26315; long-chain-acyl-CoA dehydrogenase: SL103_05415, SL103_23795.
Step 18: trans-Oct-2-enoyl-CoA <=> (S)-3-Hydroxyoctanoyl-CoA. (S)-3-Hydroxyoctanoyl-CoA <=> trans-Oct-2-enoyl-CoA + H2O (R04746, EC 4.2.1.17). Catalysed by enoyl-CoA hydratase: SL103_28665; 3-hydroxyacyl-CoA dehydrogenase / enoyl-CoA hydratase / 3-hydroxybutyryl-CoA epimerase: SL103_23785.
Step 19: (S)-3-Hydroxyoctanoyl-CoA <=> 3-Oxooctanoyl-CoA. (S)-3-Hydroxyoctanoyl-CoA + NAD+ <=> 3-Oxooctanoyl-CoA + NADH + H+ (R04745, EC 1.1.1.35). Catalysed by 3-hydroxyacyl-CoA dehydrogenase / enoyl-CoA hydratase / 3-hydroxybutyryl-CoA epimerase: SL103_23785.
Step 20: 3-Oxooctanoyl-CoA <=> Hexanoyl-CoA + Acetyl-CoA. Hexanoyl-CoA + Acetyl-CoA <=> CoA + 3-Oxooctanoyl-CoA (R04747, EC 2.3.1.16). Catalysed by acetyl-CoA acyltransferase: SL103_07530, SL103_15010, SL103_07640, SL103_26170.
Step 21: Hexanoyl-CoA <=> trans-Hex-2-enoyl-CoA. Hexanoyl-CoA + FAD <=> trans-Hex-2-enoyl-CoA + FADH2 (R04751, EC 1.3.8.7, 1.3.8.8). Catalysed by acyl-CoA dehydrogenase: SL103_10950, SL103_16160, SL103_21820, SL103_26315; long-chain-acyl-CoA dehydrogenase: SL103_05415, SL103_23795.
Step 22: trans-Hex-2-enoyl-CoA <=> (S)-Hydroxyhexanoyl-CoA. (S)-Hydroxyhexanoyl-CoA <=> trans-Hex-2-enoyl-CoA + H2O (R04749, EC 4.2.1.17). Catalysed by enoyl-CoA hydratase: SL103_28665; 3-hydroxyacyl-CoA dehydrogenase / enoyl-CoA hydratase / 3-hydroxybutyryl-CoA epimerase: SL103_23785.
Step 23: (S)-Hydroxyhexanoyl-CoA <=> 3-Oxohexanoyl-CoA. (S)-Hydroxyhexanoyl-CoA + NAD+ <=> 3-Oxohexanoyl-CoA + NADH + H+ (R04748, EC 1.1.1.35). Catalysed by 3-hydroxyacyl-CoA dehydrogenase / enoyl-CoA hydratase / 3-hydroxybutyryl-CoA epimerase: SL103_23785.
Step 24: 3-Oxohexanoyl-CoA <=> Butanoyl-CoA + Acetyl-CoA. Acetyl-CoA + Butanoyl-CoA <=> CoA + 3-Oxohexanoyl-CoA (R01177, EC 2.3.1.16, 2.3.1.9). Catalysed by acetyl-CoA C-acetyltransferase: SL103_03885, SL103_07530, SL103_13425, SL103_15010, SL103_22275, SL103_23790, SL103_28945; acetyl-CoA acyltransferase: SL103_07530, SL103_15010, SL103_07640, SL103_26170.
Step 25: Butanoyl-CoA <=> Crotonoyl-CoA. Butanoyl-CoA + FAD <=> FADH2 + Crotonoyl-CoA (R01175, EC 1.3.8.7). Catalysed by acyl-CoA dehydrogenase: SL103_10950, SL103_16160, SL103_21820, SL103_26315.
Step 26: Crotonoyl-CoA <=> (S)-3-Hydroxybutanoyl-CoA. (S)-3-Hydroxybutanoyl-CoA <=> Crotonoyl-CoA + H2O (R03026, EC 4.2.1.17). Catalysed by enoyl-CoA hydratase: SL103_28665; 3-hydroxyacyl-CoA dehydrogenase / enoyl-CoA hydratase / 3-hydroxybutyryl-CoA epimerase: SL103_23785.
Step 27: (S)-3-Hydroxybutanoyl-CoA <=> Acetoacetyl-CoA. (S)-3-Hydroxybutanoyl-CoA + NAD+ <=> Acetoacetyl-CoA + NADH + H+ (R01975, EC 1.1.1.35). Catalysed by 3-hydroxyacyl-CoA dehydrogenase / enoyl-CoA hydratase / 3-hydroxybutyryl-CoA epimerase: SL103_23785.
Step 28: Acetoacetyl-CoA <=> Acetyl-CoA. 2 Acetyl-CoA <=> CoA + Acetoacetyl-CoA (R00238, EC 2.3.1.16, 2.3.1.9). Catalysed by acetyl-CoA C-acetyltransferase: SL103_03885, SL103_07530, SL103_13425, SL103_15010, SL103_22275, SL103_23790, SL103_28945; acetyl-CoA acyltransferase: SL103_07530, SL103_15010, SL103_07640, SL103_26170.

Citrate cycle (TCA cycle, Krebs cycle) (module M00009, complete in this genome)
Step 1: Acetyl-CoA + Oxaloacetate <=> Citrate. Citrate + CoA <=> Acetyl-CoA + H2O + Oxaloacetate (R00351, EC 2.3.3.1). Catalysed by citrate synthase: SL103_05540, SL103_26940, SL103_31960.
Step 2: Citrate <=> Isocitrate. Citrate <=> cis-Aconitate + H2O (R01325, EC 4.2.1.3). Catalysed by aconitate hydratase A / 2-methylisocitrate dehydratase: SL103_26240. Then: Isocitrate <=> cis-Aconitate + H2O (R01900, EC 4.2.1.3). Catalysed by aconitate hydratase A / 2-methylisocitrate dehydratase: SL103_26240. Alternatively: Citrate <=> Isocitrate (R01324, EC 4.2.1.3). Catalysed by aconitate hydratase A / 2-methylisocitrate dehydratase: SL103_26240.
Step 3: Isocitrate <=> 2-Oxoglutarate. Isocitrate + NADP+ <=> Oxalosuccinate + NADPH + H+ (R01899, EC 1.1.1.42). Catalysed by isocitrate dehydrogenase: SL103_12440. Then: Oxalosuccinate <=> 2-Oxoglutarate + CO2 (R00268, EC 1.1.1.42). Catalysed by isocitrate dehydrogenase: SL103_12440. Alternatively: Isocitrate + NADP+ <=> 2-Oxoglutarate + CO2 + NADPH + H+ (R00267, EC 1.1.1.42). Catalysed by isocitrate dehydrogenase: SL103_12440.
Step 4: 2-Oxoglutarate + Enzyme N6-(lipoyl)lysine => [Dihydrolipoyllysine-residue succinyltransferase] S-succinyldihydrolipoyllysine. 2-Oxoglutarate + Thiamin diphosphate <=> 3-Carboxy-1-hydroxypropyl-ThPP + CO2 (R00621, EC 1.2.4.2). Catalysed by multifunctional 2-oxoglutarate metabolism enzyme: kgd (SL103_29315). Then: 3-Carboxy-1-hydroxypropyl-ThPP + Enzyme N6-(lipoyl)lysine <=> [Dihydrolipoyllysine-residue succinyltransferase] S-succinyldihydrolipoyllysine + Thiamin diphosphate (R03316, EC 1.2.4.2). Catalysed by multifunctional 2-oxoglutarate metabolism enzyme: kgd. Alternatively: 2-Oxoglutarate + Enzyme N6-(lipoyl)lysine <=> [Dihydrolipoyllysine-residue succinyltransferase] S-succinyldihydrolipoyllysine + CO2 (R01700, EC 1.2.4.2). Catalysed by multifunctional 2-oxoglutarate metabolism enzyme: kgd.
Step 5: [Dihydrolipoyllysine-residue succinyltransferase] S-succinyldihydrolipoyllysine => Succinyl-CoA + Enzyme N6-(dihydrolipoyl)lysine. Succinyl-CoA + Enzyme N6-(dihydrolipoyl)lysine <=> CoA + [Dihydrolipoyllysine-residue succinyltransferase] S-succinyldihydrolipoyllysine (R02570, EC 2.3.1.61). Catalysed by multifunctional 2-oxoglutarate metabolism enzyme: kgd.
Step 6: Enzyme N6-(dihydrolipoyl)lysine <=> Enzyme N6-(lipoyl)lysine. Enzyme N6-(dihydrolipoyl)lysine + NAD+ <=> Enzyme N6-(lipoyl)lysine + NADH + H+ (R07618, EC 1.8.1.4). Catalysed by dihydrolipoyl dehydrogenase: SL103_08380.
Alternative to steps 4-5: 2-Oxoglutarate <=> Succinyl-CoA. 2 Reduced ferredoxin + Succinyl-CoA + CO2 + 2 H+ <=> 2 Oxidized ferredoxin + 2-Oxoglutarate + CoA (R01197, EC 1.2.7.11, 1.2.7.3). Catalysed by 2-oxoglutarate/2-oxoacid ferredoxin oxidoreductase subunit alpha: SL103_01975; 2-oxoglutarate/2-oxoacid ferredoxin oxidoreductase subunit beta: SL103_01970.
Step 7: Succinyl-CoA <=> Succinate. ATP + Succinate + CoA <=> ADP + Orthophosphate + Succinyl-CoA (R00405, EC 6.2.1.5). Catalysed by succinyl-CoA synthetase alpha subunit: SL103_31670; succinyl-CoA synthetase beta subunit: SL103_31675.
Step 8: Succinate <=> Fumarate. Quinone + Succinate <=> Hydroquinone + Fumarate (R02164, EC 1.3.5.1). Catalysed by succinate dehydrogenase flavoprotein subunit: sdhA (SL103_09045), SL103_30310, SL103_31375; succinate dehydrogenase iron-sulfur subunit: SL103_09040, SL103_30315, SL103_31380; succinate dehydrogenase cytochrome b subunit: SL103_09050, SL103_31365; succinate dehydrogenase membrane anchor subunit: SL103_31370.
Step 9: Fumarate <=> (S)-Malate. (S)-Malate <=> Fumarate + H2O (R01082, EC 4.2.1.2). Catalysed by fumarate hydratase, class I: SL103_30525; fumarate hydratase, class II: aspA (SL103_30560).
Step 10: (S)-Malate <=> Oxaloacetate. (S)-Malate + NAD+ <=> Oxaloacetate + NADH + H+ (R00342, EC 1.1.1.37). Catalysed by malate dehydrogenase: SL103_31600.

Pentose phosphate pathway (Pentose phosphate cycle) (module M00004, complete in this genome)
Step 1: beta-D-Glucose 6-phosphate <=> D-Glucono-1,5-lactone 6-phosphate. beta-D-Glucose 6-phosphate + NADP+ <=> D-Glucono-1,5-lactone 6-phosphate + NADPH + H+ (R02736, EC 1.1.1.363, 1.1.1.49). Catalysed by glucose-6-phosphate 1-dehydrogenase: SL103_09595. Alternatively: beta-D-Glucose 6-phosphate + NAD+ <=> D-Glucono-1,5-lactone 6-phosphate + NADH + H+ (R10907, EC 1.1.1.363). Catalysed by glucose-6-phosphate 1-dehydrogenase: SL103_09595.
Step 2: D-Glucono-1,5-lactone 6-phosphate <=> 6-Phospho-D-gluconate. D-Glucono-1,5-lactone 6-phosphate + H2O <=> 6-Phospho-D-gluconate (R02035, EC 3.1.1.31). Catalysed by 6-phosphogluconolactonase: SL103_09585; 6-phosphogluconolactonase: SL103_23310.
Step 3: 6-Phospho-D-gluconate <=> D-Ribulose 5-phosphate. 6-Phospho-D-gluconate + NADP+ <=> D-Ribulose 5-phosphate + CO2 + NADPH + H+ (R01528, EC 1.1.1.44). Catalysed by 6-phosphogluconate dehydrogenase: SL103_00015, SL103_16130. Alternatively: 6-Phospho-D-gluconate + NAD+ <=> D-Ribulose 5-phosphate + CO2 + NADH + H+ (R10221, EC 1.1.1.343). Catalysed by 6-phosphogluconate dehydrogenase: SL103_00015, SL103_16130.
Step 4: D-Ribulose 5-phosphate <=> D-Xylulose 5-phosphate (R01529, EC 5.1.3.1). Catalysed by ribulose-phosphate 3-epimerase: SL103_12215.
Step 5: From the product of step 3: D-Ribulose 5-phosphate <=> D-Ribose 5-phosphate. D-Ribose 5-phosphate <=> D-Ribulose 5-phosphate (R01056, EC 5.3.1.6). Catalysed by ribose 5-phosphate isomerase B: SL103_05945.
Step 6: D-Ribose 5-phosphate + D-Xylulose 5-phosphate <=> Sedoheptulose 7-phosphate + D-Glyceraldehyde 3-phosphate. Sedoheptulose 7-phosphate + D-Glyceraldehyde 3-phosphate <=> D-Ribose 5-phosphate + D-Xylulose 5-phosphate (R01641, EC 2.2.1.1). Catalysed by transketolase: SL103_03085, SL103_03090, SL103_09605, SL103_23485.
Step 7: Sedoheptulose 7-phosphate + D-Glyceraldehyde 3-phosphate <=> D-Erythrose 4-phosphate + D-Fructose 6-phosphate (R08575, EC 2.2.1.2). Catalysed by transaldolase: SL103_09600.
Step 8: D-Erythrose 4-phosphate + D-Xylulose 5-phosphate <=> D-Fructose 6-phosphate + D-Glyceraldehyde 3-phosphate. D-Fructose 6-phosphate + D-Glyceraldehyde 3-phosphate <=> D-Erythrose 4-phosphate + D-Xylulose 5-phosphate (R01067, EC 2.2.1.1). Catalysed by transketolase: SL103_03085, SL103_03090, SL103_09605, SL103_23485.
Step 9: D-Fructose 6-phosphate <=> alpha-D-Glucose 6-phosphate. alpha-D-Glucose 6-phosphate <=> D-Fructose 6-phosphate (R13199, EC 5.3.1.9). Catalysed by glucose-6-phosphate isomerase: SL103_09580.
Step 10: alpha-D-Glucose 6-phosphate <=> beta-D-Glucose 6-phosphate (R02739, EC 5.3.1.9). Catalysed by glucose-6-phosphate isomerase: SL103_09580.

Valine/isoleucine biosynthesis, pyruvate => valine / 2-oxobutanoate => isoleucine (module M00019, complete in this genome)
Step 1: Pyruvate <=> (S)-2-Acetolactate. (S)-2-Acetolactate + CO2 <=> 2 Pyruvate (R00226, EC 2.2.1.6). Catalysed by acetolactate synthase I/II/III large subunit: SL103_00675, SL103_05465, SL103_17515, SL103_28310; acetolactate synthase I/III small subunit: SL103_28305.
Step 2: (S)-2-Acetolactate <=> 3-Hydroxy-3-methyl-2-oxobutanoic acid (R05071, EC 1.1.1.86). Catalysed by ketol-acid reductoisomerase: SL103_28300.
Step 3: 3-Hydroxy-3-methyl-2-oxobutanoic acid => (R)-2,3-Dihydroxy-3-methylbutanoate. (R)-2,3-Dihydroxy-3-methylbutanoate + NADP+ <=> 3-Hydroxy-3-methyl-2-oxobutanoic acid + NADPH + H+ (R04440, EC 1.1.1.86). Catalysed by ketol-acid reductoisomerase: SL103_28300.
Alternative to steps 2-3: (S)-2-Acetolactate => (R)-2,3-Dihydroxy-3-methylbutanoate. (R)-2,3-Dihydroxy-3-methylbutanoate + NADP+ <=> (S)-2-Acetolactate + NADPH + H+ (R04439, EC 1.1.1.86). Catalysed by ketol-acid reductoisomerase: SL103_28300.
Step 4: (R)-2,3-Dihydroxy-3-methylbutanoate <=> 3-Methyl-2-oxobutanoic acid. (R)-2,3-Dihydroxy-3-methylbutanoate <=> 3-Methyl-2-oxobutanoic acid + H2O (R04441, EC 4.2.1.9). Catalysed by dihydroxy-acid dehydratase: SL103_33130.
Step 5: 3-Methyl-2-oxobutanoic acid <=> L-Valine. L-Valine + 2-Oxoglutarate <=> 3-Methyl-2-oxobutanoic acid + L-Glutamate (R01214, EC 2.6.1.42). Catalysed by branched-chain amino acid aminotransferase: SL103_11800, SL103_28245.
Step 6: New starting compound: 2-Oxobutanoate <=> (S)-2-Aceto-2-hydroxybutanoate. Pyruvate + 2-Oxobutanoate <=> (S)-2-Aceto-2-hydroxybutanoate + CO2 (R08648, EC 2.2.1.6). Catalysed by acetolactate synthase I/II/III large subunit: SL103_00675, SL103_05465, SL103_17515, SL103_28310; acetolactate synthase I/III small subunit: SL103_28305.
Step 7: (S)-2-Aceto-2-hydroxybutanoate <=> (R)-3-Hydroxy-3-methyl-2-oxopentanoate (R05069, EC 1.1.1.86). Catalysed by ketol-acid reductoisomerase: SL103_28300.
Step 8: (R)-3-Hydroxy-3-methyl-2-oxopentanoate => (R)-2,3-Dihydroxy-3-methylpentanoate. (R)-2,3-Dihydroxy-3-methylpentanoate + NADP+ <=> (R)-3-Hydroxy-3-methyl-2-oxopentanoate + NADPH + H+ (R05068, EC 1.1.1.86). Catalysed by ketol-acid reductoisomerase: SL103_28300.
Step 9: (R)-2,3-Dihydroxy-3-methylpentanoate <=> (S)-3-Methyl-2-oxopentanoic acid. (R)-2,3-Dihydroxy-3-methylpentanoate <=> (S)-3-Methyl-2-oxopentanoic acid + H2O (R05070, EC 4.2.1.9). Catalysed by dihydroxy-acid dehydratase: SL103_33130.
Step 10: (S)-3-Methyl-2-oxopentanoic acid <=> L-Isoleucine. L-Isoleucine + 2-Oxoglutarate <=> (S)-3-Methyl-2-oxopentanoic acid + L-Glutamate (R02199, EC 2.6.1.42). Catalysed by branched-chain amino acid aminotransferase: SL103_11800, SL103_28245.

De novo purine biosynthesis, PRPP + glutamine => IMP (module M00048, complete in this genome)
Step 1: 5-Phospho-alpha-D-ribose 1-diphosphate + L-Glutamine <=> 5-Phosphoribosylamine. 5-Phosphoribosylamine + Diphosphate + L-Glutamate <=> L-Glutamine + 5-Phospho-alpha-D-ribose 1-diphosphate + H2O (R01072, EC 2.4.2.14). Catalysed by amidophosphoribosyltransferase: SL103_01255.
Step 2: 5-Phosphoribosylamine <=> 5'-Phosphoribosylglycinamide. ATP + 5-Phosphoribosylamine + Glycine <=> ADP + Orthophosphate + 5'-Phosphoribosylglycinamide (R04144, EC 6.3.4.13). Catalysed by phosphoribosylamine---glycine ligase: SL103_01175.
Step 3: 5'-Phosphoribosylglycinamide <=> 5'-Phosphoribosyl-N-formylglycinamide. 10-Formyltetrahydrofolate + 5'-Phosphoribosylglycinamide <=> Tetrahydrofolate + 5'-Phosphoribosyl-N-formylglycinamide (R04325, EC 2.1.2.2). Catalysed by phosphoribosylglycinamide formyltransferase 1: SL103_31650.
Step 4: 5'-Phosphoribosyl-N-formylglycinamide <=> 2-(Formamido)-N1-(5'-phosphoribosyl)acetamidine. ATP + 5'-Phosphoribosyl-N-formylglycinamide + L-Glutamine + H2O <=> ADP + Orthophosphate + 2-(Formamido)-N1-(5'-phosphoribosyl)acetamidine + L-Glutamate (R04463, EC 6.3.5.3). Catalysed by phosphoribosylformylglycinamidine synthase subunit PurS: SL103_01235; phosphoribosylformylglycinamidine synthase subunit PurQ / glutaminase: SL103_01240; phosphoribosylformylglycinamidine synthase subunit PurL: SL103_01245.
Step 5: 2-(Formamido)-N1-(5'-phosphoribosyl)acetamidine <=> Aminoimidazole ribotide. ATP + 2-(Formamido)-N1-(5'-phosphoribosyl)acetamidine <=> ADP + Orthophosphate + Aminoimidazole ribotide (R04208, EC 6.3.3.1). Catalysed by phosphoribosylformylglycinamidine cyclo-ligase: SL103_01260.
Step 6: Aminoimidazole ribotide <=> 5-Carboxyamino-1-(5-phospho-D-ribosyl)imidazole. ATP + Aminoimidazole ribotide + HCO3- <=> ADP + Orthophosphate + 5-Carboxyamino-1-(5-phospho-D-ribosyl)imidazole (R07404, EC 6.3.4.18). Catalysed by 5-(carboxyamino)imidazole ribonucleotide synthase: SL103_04065.
Step 7: 5-Carboxyamino-1-(5-phospho-D-ribosyl)imidazole <=> 1-(5-Phospho-D-ribosyl)-5-amino-4-imidazolecarboxylate (R07405, EC 5.4.99.18). Catalysed by 5-(carboxyamino)imidazole ribonucleotide mutase: SL103_04070.
Step 8: 1-(5-Phospho-D-ribosyl)-5-amino-4-imidazolecarboxylate <=> 1-(5'-Phosphoribosyl)-5-amino-4-(N-succinocarboxamide)-imidazole. ATP + 1-(5-Phospho-D-ribosyl)-5-amino-4-imidazolecarboxylate + L-Aspartate <=> ADP + Orthophosphate + 1-(5'-Phosphoribosyl)-5-amino-4-(N-succinocarboxamide)-imidazole (R04591, EC 6.3.2.6). Catalysed by phosphoribosylaminoimidazole-succinocarboxamide synthase: SL103_01190.
Step 9: 1-(5'-Phosphoribosyl)-5-amino-4-(N-succinocarboxamide)-imidazole <=> 1-(5'-Phosphoribosyl)-5-amino-4-imidazolecarboxamide. 1-(5'-Phosphoribosyl)-5-amino-4-(N-succinocarboxamide)-imidazole <=> Fumarate + 1-(5'-Phosphoribosyl)-5-amino-4-imidazolecarboxamide (R04559, EC 4.3.2.2). Catalysed by adenylosuccinate lyase: SL103_20910.
Step 10: 1-(5'-Phosphoribosyl)-5-amino-4-imidazolecarboxamide <=> 1-(5'-Phosphoribosyl)-5-formamido-4-imidazolecarboxamide. 10-Formyltetrahydrofolate + 1-(5'-Phosphoribosyl)-5-amino-4-imidazolecarboxamide <=> Tetrahydrofolate + 1-(5'-Phosphoribosyl)-5-formamido-4-imidazolecarboxamide (R04560, EC 2.1.2.3). Catalysed by phosphoribosylaminoimidazolecarboxamide formyltransferase / IMP cyclohydrolase: SL103_31645.
Step 11: 1-(5'-Phosphoribosyl)-5-formamido-4-imidazolecarboxamide <=> IMP. IMP + H2O <=> 1-(5'-Phosphoribosyl)-5-formamido-4-imidazolecarboxamide (R01127, EC 3.5.4.10). Catalysed by phosphoribosylaminoimidazolecarboxamide formyltransferase / IMP cyclohydrolase: SL103_31645.

Glycolysis (Embden-Meyerhof pathway), glucose => pyruvate (module M00001, complete in this genome)
Step 1: alpha-D-Glucose <=> alpha-D-Glucose 6-phosphate. ATP + alpha-D-Glucose <=> ADP + alpha-D-Glucose 6-phosphate (R01786, EC 2.7.1.2). Catalysed by glucokinase: SL103_08635, SL103_12735, SL103_25020, SL103_32295. Alternatively: Polyphosphate + alpha-D-Glucose <=> Polyphosphate + alpha-D-Glucose 6-phosphate (R02189, EC 2.7.1.63). Catalysed by polyphosphate glucokinase: SL103_30475.
Step 2: alpha-D-Glucose 6-phosphate <=> D-Fructose 6-phosphate. Reaction R13199 (SL103_09580), as in step 9 of module M00004.
Step 3: D-Fructose 6-phosphate <=> D-Fructose 1,6-bisphosphate. ATP + D-Fructose 6-phosphate <=> ADP + D-Fructose 1,6-bisphosphate (R00756, EC 2.7.1.11). Catalysed by ATP-dependent phosphofructokinase / diphosphate-dependent phosphofructokinase: SL103_08670, SL103_20635, SL103_28805.
Step 4: D-Fructose 1,6-bisphosphate <=> Glycerone phosphate + D-Glyceraldehyde 3-phosphate (R01068, EC 4.1.2.13). Catalysed by fructose-bisphosphate aldolase, class II: SL103_01075, SL103_23845.
Step 5: Glycerone phosphate <=> D-Glyceraldehyde 3-phosphate. D-Glyceraldehyde 3-phosphate <=> Glycerone phosphate (R01015, EC 5.3.1.1). Catalysed by triosephosphate isomerase (TIM): SL103_09565.
Step 6: D-Glyceraldehyde 3-phosphate <=> 3-Phospho-D-glyceroyl phosphate. D-Glyceraldehyde 3-phosphate + Orthophosphate + NAD+ <=> 3-Phospho-D-glyceroyl phosphate + NADH + H+ (R01061, EC 1.2.1.12). Catalysed by glyceraldehyde 3-phosphate dehydrogenase (phosphorylating): SL103_09555, SL103_26640.
Step 7: 3-Phospho-D-glyceroyl phosphate <=> 3-Phospho-D-glycerate. ATP + 3-Phospho-D-glycerate <=> ADP + 3-Phospho-D-glyceroyl phosphate (R01512, EC 2.7.2.3). Catalysed by phosphoglycerate kinase: SL103_09560.
Step 8: 3-Phospho-D-glycerate <=> 2-Phospho-D-glycerate. 2-Phospho-D-glycerate <=> 3-Phospho-D-glycerate (R01518, EC 5.4.2.11). Catalysed by 2,3-bisphosphoglycerate-dependent phosphoglycerate mutase: SL103_32510.
Step 9: 2-Phospho-D-glycerate <=> Phosphoenolpyruvate. 2-Phospho-D-glycerate <=> Phosphoenolpyruvate + H2O (R00658, EC 4.2.1.11). Catalysed by enolase 1/2/3: SL103_03800.
Step 10: Phosphoenolpyruvate <=> Pyruvate. ATP + Pyruvate <=> ADP + Phosphoenolpyruvate (R00200, EC 2.7.1.40). Catalysed by pyruvate kinase: SL103_09265, SL103_28820.

Histidine biosynthesis, PRPP => histidine (module M00026, complete in this genome)
Step 1: 5-Phospho-alpha-D-ribose 1-diphosphate <=> 1-(5-Phospho-D-ribosyl)-ATP. 1-(5-Phospho-D-ribosyl)-ATP + Diphosphate <=> ATP + 5-Phospho-alpha-D-ribose 1-diphosphate (R01071, EC 2.4.2.17). Catalysed by ATP phosphoribosyltransferase: SL103_12340.
Step 2: 1-(5-Phospho-D-ribosyl)-ATP <=> Phosphoribosyl-AMP. 1-(5-Phospho-D-ribosyl)-ATP + H2O <=> Phosphoribosyl-AMP + Diphosphate (R04035, EC 3.6.1.31). Catalysed by phosphoribosyl-ATP pyrophosphohydrolase: SL103_12335.
Step 3: Phosphoribosyl-AMP <=> 5-(5-Phospho-D-ribosylaminoformimino)-1-(5-phosphoribosyl)-imidazole-4-carboxamide. Phosphoribosyl-AMP + H2O <=> 5-(5-Phospho-D-ribosylaminoformimino)-1-(5-phosphoribosyl)-imidazole-4-carboxamide (R04037, EC 3.5.4.19). Catalysed by phosphoribosyl-AMP cyclohydrolase: SL103_09065.
Step 4: 5-(5-Phospho-D-ribosylaminoformimino)-1-(5-phosphoribosyl)-imidazole-4-carboxamide <=> N-(5'-Phospho-D-1'-ribulosylformimino)-5-amino-1-(5''-phospho-D-ribosyl)-4-imidazolecarboxamide (R04640, EC 5.3.1.16). Catalysed by phosphoribosyl isomerase A: SL103_09025.
Step 5: N-(5'-Phospho-D-1'-ribulosylformimino)-5-amino-1-(5''-phospho-D-ribosyl)-4-imidazolecarboxamide <=> D-erythro-1-(Imidazol-4-yl)glycerol 3-phosphate. N-(5'-Phospho-D-1'-ribulosylformimino)-5-amino-1-(5''-phospho-D-ribosyl)-4-imidazolecarboxamide + L-Glutamine <=> D-erythro-1-(Imidazol-4-yl)glycerol 3-phosphate + 1-(5'-Phosphoribosyl)-5-amino-4-imidazolecarboxamide + L-Glutamate (R04558, EC 4.3.2.10). Catalysed by imidazole glycerol-phosphate synthase subunit HisF: SL103_09035; imidazole glycerol-phosphate synthase subunit HisH: SL103_09020.
Step 6: D-erythro-1-(Imidazol-4-yl)glycerol 3-phosphate <=> 3-(Imidazol-4-yl)-2-oxopropyl phosphate. D-erythro-1-(Imidazol-4-yl)glycerol 3-phosphate <=> 3-(Imidazol-4-yl)-2-oxopropyl phosphate + H2O (R03457, EC 4.2.1.19). Catalysed by imidazoleglycerol-phosphate dehydratase: SL103_09015.
Step 7: 3-(Imidazol-4-yl)-2-oxopropyl phosphate <=> L-Histidinol phosphate. L-Histidinol phosphate + 2-Oxoglutarate <=> 3-(Imidazol-4-yl)-2-oxopropyl phosphate + L-Glutamate (R03243, EC 2.6.1.9). Catalysed by histidinol-phosphate aminotransferase: SL103_09010, SL103_09860, SL103_35330.
Step 8: L-Histidinol phosphate <=> L-Histidinol. L-Histidinol phosphate + H2O <=> L-Histidinol + Orthophosphate (R03013, EC 3.1.3.15). Catalysed by histidinol-phosphatase: SL103_29765.
Step 9: L-Histidinol <=> L-Histidinal. L-Histidinol + NAD+ <=> L-Histidinal + NADH + H+ (R03012, EC 1.1.1.23). Catalysed by histidinol dehydrogenase: SL103_09005.
Step 10: L-Histidinal <=> L-Histidine. L-Histidinal + H2O + NAD+ <=> L-Histidine + NADH + H+ (R01163, EC 1.1.1.23). Catalysed by histidinol dehydrogenase: SL103_09005.

Lysine biosynthesis, succinyl-DAP pathway, aspartate => lysine (module M00016, complete in this genome)
Step 1: L-Aspartate <=> 4-Phospho-L-aspartate. ATP + L-Aspartate <=> ADP + 4-Phospho-L-aspartate (R00480, EC 2.7.2.4). Catalysed by aspartate kinase: SL103_34055.
Step 2: 4-Phospho-L-aspartate <=> L-Aspartate 4-semialdehyde. L-Aspartate 4-semialdehyde + Orthophosphate + NADP+ <=> 4-Phospho-L-aspartate + NADPH + H+ (R02291, EC 1.2.1.11). Catalysed by aspartate-semialdehyde dehydrogenase: SL103_05895, SL103_34050.
Step 3: L-Aspartate 4-semialdehyde <=> (2S,4S)-4-Hydroxy-2,3,4,5-tetrahydrodipicolinate. L-Aspartate 4-semialdehyde + Pyruvate <=> (2S,4S)-4-Hydroxy-2,3,4,5-tetrahydrodipicolinate + H2O (R10147, EC 4.3.3.7). Catalysed by 4-hydroxy-tetrahydrodipicolinate synthase: SL103_07895, SL103_09695, SL103_27395.
Step 4: (2S,4S)-4-Hydroxy-2,3,4,5-tetrahydrodipicolinate <=> 2,3,4,5-Tetrahydrodipicolinate. 2,3,4,5-Tetrahydrodipicolinate + NAD+ + H2O <=> (2S,4S)-4-Hydroxy-2,3,4,5-tetrahydrodipicolinate + NADH + H+ (R04198, EC 1.17.1.8). Catalysed by 4-hydroxy-tetrahydrodipicolinate reductase: SL103_27420. Alternatively: 2,3,4,5-Tetrahydrodipicolinate + NADP+ + H2O <=> (2S,4S)-4-Hydroxy-2,3,4,5-tetrahydrodipicolinate + NADPH + H+ (R04199, EC 1.17.1.8). Catalysed by 4-hydroxy-tetrahydrodipicolinate reductase: SL103_27420.
Step 5: 2,3,4,5-Tetrahydrodipicolinate <=> N-Succinyl-2-L-amino-6-oxoheptanedioate. Succinyl-CoA + 2,3,4,5-Tetrahydrodipicolinate + H2O <=> CoA + N-Succinyl-2-L-amino-6-oxoheptanedioate (R04365, EC 2.3.1.117). Catalysed by 2,3,4,5-tetrahydropyridine-2,6-dicarboxylate N-succinyltransferase: SL103_09685.
Step 6: N-Succinyl-2-L-amino-6-oxoheptanedioate <=> N-Succinyl-LL-2,6-diaminoheptanedioate. N-Succinyl-LL-2,6-diaminoheptanedioate + 2-Oxoglutarate <=> N-Succinyl-2-L-amino-6-oxoheptanedioate + L-Glutamate (R04475, EC 2.6.1.17). Catalysed by acetylornithine/N-succinyldiaminopimelate aminotransferase: SL103_11635; N-succinyldiaminopimelate aminotransferase: SL103_01040.
Step 7: N-Succinyl-LL-2,6-diaminoheptanedioate <=> LL-2,6-Diaminoheptanedioate. N-Succinyl-LL-2,6-diaminoheptanedioate + H2O <=> Succinate + LL-2,6-Diaminoheptanedioate (R02734, EC 3.5.1.18). Catalysed by succinyl-diaminopimelate desuccinylase: SL103_30145.
Step 8: LL-2,6-Diaminoheptanedioate <=> meso-2,6-Diaminoheptanedioate (R02735, EC 5.1.1.7). Catalysed by diaminopimelate epimerase: SL103_27170.
Step 9: meso-2,6-Diaminoheptanedioate <=> L-Lysine. meso-2,6-Diaminoheptanedioate <=> L-Lysine + CO2 (R00451, EC 4.1.1.20). Catalysed by diaminopimelate decarboxylase: SL103_00755, SL103_03960, SL103_14650, SL103_29165, SL103_35210.

Cobalamin biosynthesis, cobyrinate a,c-diamide => cobalamin (module M00122, complete in this genome)
Step 1: Cob(II)yrinate a,c diamide <=> Adenosyl cobyrinate a,c diamide. 2 ATP + 2 Cob(II)yrinate a,c diamide + [Reduced NADPH---hemoprotein reductase] <=> 2 Triphosphate + 2 Adenosyl cobyrinate a,c diamide + [Oxidized NADPH---hemoprotein reductase] (R12184, EC 2.5.1.17). Catalysed by cob(I)alamin adenosyltransferase: SL103_29035; cob(I)alamin adenosyltransferase: SL103_09885.
